One subsystem of AGORA2 Staphylococcus aureus M1322, a genome-scale metabolic model of Staphylococcus aureus M1322, version 2.01: 11 reactions and 12 genes.

1. adenylsuccinate lyase, EC 4.3.2.2
   N6-(1,2-Dicarboxyethyl)-AMP ⇌ AMP + Fumarate  (cytosol)
   Genes: U7U_RS09170

2. adenylosuccinate lyase, EC 4.3.2.2
   (S)-2-[5-Amino-1-(5-phospho-D-ribosyl)imidazole-4-carboxamido]succinate ⇌ 5-Amino-1-(5-Phospho-D-ribosyl)imidazole-4-carboxamide + Fumarate  (cytosol)
   Genes: U7U_RS09170

3. Phosphoribosylaminoimidazolecarboxamide Formyltransferase, EC 2.1.2.3
   10-Formyltetrahydrofolate + 5-Amino-1-(5-Phospho-D-ribosyl)imidazole-4-carboxamide ⇌ 5-Formamido-1-(5-phospho-D-ribosyl)imidazole-4-carboxamide + 5,6,7,8-Tetrahydrofolate  (cytosol)
   Genes: 1158488.3.154_12.peg

4. IMP Cyclohydrolase, EC 2.1.2.3, 3.5.4.10
   H2O + IMP ⇌ 5-Formamido-1-(5-phospho-D-ribosyl)imidazole-4-carboxamide  (cytosol)
   Genes: 1158488.3.154_12.peg

5. Glutamine Phosphoribosyldiphosphate Amidotransferase, EC 2.4.2.14
   L-glutamine + H2O + 5-Phospho-alpha-D-ribose 1-diphosphate → L-glutamate + Diphosphate + 5-Phospho-beta-D-ribosylamine  (cytosol)
   Genes: 1158488.3.151.peg

6. phosphoribosylglycinamide synthetase, EC 6.3.4.13
   ATP + Glycine + 5-Phospho-beta-D-ribosylamine → ADP + N1-(5-Phospho-D-ribosyl)glycinamide + H+ + phosphate  (cytosol)
   Genes: 1158488.3.155.peg

7. phosphoribosylglycinamide formyltransferase, irreversible, EC 2.1.2.2
   10-Formyltetrahydrofolate + N1-(5-Phospho-D-ribosyl)glycinamide → N2-Formyl-N1-(5-phospho-D-ribosyl)glycinamide + H+ + 5,6,7,8-Tetrahydrofolate  (cytosol)
   Genes: 1158488.3.153_3.peg

8. Phosphoribosylformylglycinamidine Synthase, EC 6.3.5.3
   ATP + N2-Formyl-N1-(5-phospho-D-ribosyl)glycinamide + L-glutamine + H2O → ADP + 2-(Formamido)-N1-(5-phospho-D-ribosyl)acetamidine + L-glutamate + H+ + phosphate  (cytosol)
   Genes: 1158488.3.148_7.peg or 1158488.3.149_6.peg or 1158488.3.150_5.peg

9. phosphoribosylaminoimidazole synthase, EC 6.3.3.1
   ATP + 2-(Formamido)-N1-(5-phospho-D-ribosyl)acetamidine → ADP + 5-amino-1-(5-phospho-D-ribosyl)imidazole + 2 H+ + phosphate  (cytosol)
   Genes: 1158488.3.152_8.peg

10. Phosphoribosylaminoimidazole carboxylase, EC 4.1.1.21
   5-amino-1-(5-phospho-D-ribosyl)imidazole + ATP + Bicarbonate → 5-amino-1-(5-phospho-D-ribosyl)imidazole-4-carboxylate + ADP + H+ + phosphate  (cytosol)
   Genes: 1158488.3.145_22.peg or 1158488.3.146_15.peg

11. phosphoribosylaminoimidazolesuccinocarboxamide synthase, EC 6.3.2.6
   5-amino-1-(5-phospho-D-ribosyl)imidazole-4-carboxylate + L-aspartate + ATP → (S)-2-[5-Amino-1-(5-phospho-D-ribosyl)imidazole-4-carboxamido]succinate + ADP + H+ + phosphate  (cytosol)
   Genes: 1158488.3.147_10.peg

Genes: U7U_RS09170, 1158488.3.154_12.peg, 1158488.3.145_22.peg, 1158488.3.146_15.peg, 1158488.3.153_3.peg, 1158488.3.151.peg, 1158488.3.155.peg, 1158488.3.152_8.peg, 1158488.3.147_10.peg, 1158488.3.148_7.peg, 1158488.3.149_6.peg, 1158488.3.150_5.peg

Subsystem: Purine synthesis